ecModel_batch (SysBioChalmers/EnzymeConstrained_humanModels): Biotin metabolism
Organism: Homo sapiens
14 reactions and 3 genes.

reaction | equation | compartment | EC | gene rule | PMID
(No1) | biocytin [nucleus] + H2O [nucleus] + 0.00072464 prot_P43251 [extracellular] → biotin [nucleus] + lysine [nucleus] | several | - | BTD | -
(No1) | biocytin + H2O + 0.00072464 prot_P43251 → biotin + lysine | extracellular | - | BTD | -
HMR_7669 | m00185c + lysine → apoC-lys + H+ + H2O | cytosol | - | - | -
(No1) | apoC-lys [cytosol] + biotinyl-5-AMP [cytosol] + 0.1634 prot_P50747 [extracellular] → AMP [cytosol] + apoC-lys_btn [cytosol] + H+ [cytosol] | several | - | HLCS | -
HMR_7671 | apoC-lys_btn + H2O → m00185c + biocytin | cytosol | 3.4.-.- | - | -
(No1) | biocytin [cytosol] + H2O [cytosol] + 0.00072464 prot_P43251 [extracellular] → biotin [cytosol] + lysine [cytosol] | several | - | BTD | -
(No1) | ATP [cytosol] + biotin [cytosol] + H+ [cytosol] + 6.1728e-10 prot_P50747 [extracellular] → biotinyl-5-AMP [cytosol] + PPi [cytosol] | several | - | HLCS | -
(No1) | apoC-lys_btn [cytosol] + ATP [cytosol] + HCO3- [cytosol] + 0.0017921 prot_O00763 [extracellular] → ADP [cytosol] + carboxybiotin-carboxyl-carrier [cytosol] + H+ [cytosol] + Pi [cytosol] | several | - | ACACB | -
(No1) | acetyl-CoA [cytosol] + carboxybiotin-carboxyl-carrier [cytosol] + 2.354e-05 prot_O00763 [extracellular] → apoC-lys_btn [cytosol] + malonyl-CoA [cytosol] | several | - | ACACB | -
Apocarboxylase Formation, Mitochondrial | lysine + m00185m → H+ + H2O + apoC-lys | mitochondria | - | - | -
Holocarboxylase Synthestase (Biotin Protein Ligase), Mitochondrial (No1) | apoC-lys [mitochondria] + biotinyl-5-AMP [mitochondria] + 0.1634 prot_P50747 [extracellular] → AMP [mitochondria] + H+ [mitochondria] + apoC-lys_btn [mitochondria] | several | - | HLCS | -
Proteolysis of ApoC-Lys-Biotin, Mitochondrial | H2O + apoC-lys_btn → m00185m + biocytin | mitochondria | - | - | -
Biotinidase (Biotin), Mitochondrial (No1) | H2O [mitochondria] + biocytin [mitochondria] + 0.00072464 prot_P43251 [extracellular] → lysine [mitochondria] + biotin [mitochondria] | several | - | BTD | -
Biotin-[Acetyl Coenzyme A-Carboxylase] Ligase, Mitochondrial (No1) | ATP [mitochondria] + H+ [mitochondria] + biotin [mitochondria] + 6.1728e-10 prot_P50747 [extracellular] → PPi [mitochondria] + biotinyl-5-AMP [mitochondria] | several | - | HLCS | -